One subsystem of gapfilled_cpd00016_c0 (C-CoMP-STC/GEM-mit1002), a genome-scale metabolic model of an organism or community that the file does not name: 8 reactions and 6 genes.
The model file names no subsystems; reactions are grouped by the subsystem or pathway that their identifiers have in BiGG, VMH, KEGG or MetaCyc, so a group may be only a fragment of its pathway.

- Formate + H+ + Oxopent-4-enoate <=> H2O + 2-Hydroxymuconic semialdehyde in the cytosol. 2-hydroxymuconate-semialdehyde formylhydrolase (EC 3.7.1.9), encoded by 2015.
- H2O + 3-oxoadipate-enol-lactone => H+ + 3-Oxoadipate in the cytosol. 4-Carboxymethylbut-3-en-4-olide enol-lactonohydrolase (EC 3.1.1.24), encoded by 3757 or 231.
- 5 H+ + Succinyl-CoA + 3-Oxoadipate <=> Succinate + 3-Oxoadipyl-CoA in the cytosol. Succinyl-CoA:3-oxoadipate CoA-transferase (EC 2.8.3.6), encoded by 1921 or 1922.
- NADH + O2 + H+ + Benzoate => NAD + cis-1,2-dihydroxybenzoate in the cytosol. benzoate 1,2-dioxygenase (EC 1.14.12.10), no gene assigned.
- NAD + cis-1,2-dihydroxybenzoate => NADH + CO2 + Catechol in the cytosol. (1R,6S)-1,6-dihydroxycyclohexa-2,4-diene-1-carboxylate:NAD+ oxidoreductase (decarboxylating) (EC 1.3.1.25), no gene assigned.
- O2 + Catechol => H+ + 2-Hydroxymuconic semialdehyde in the cytosol. Catechol:oxygen 2,3-oxidoreductase(decyclizing) (EC 1.13.11.2), encoded by 2013.
- O2 + Catechol => 2 H+ + cis,cis-Muconate in the cytosol. Catechol:oxygen 1,2-oxidoreductase(decyclizing) (EC 1.13.11.1), no gene assigned.
- H+ + Glutaconyl-1-CoA => CO2 + Crotonyl-CoA in the cytosol. Glutaconyl-1-CoA carboxy-lyase (EC 4.1.1.70, 7.2.4.e), no gene assigned.

Subsystem: Benzoate degradation